One subsystem of AGORA2 Blautia torques ERR1203943, a genome-scale metabolic model of Blautia torques ERR1203943, version 2.01: 18 reactions and 3 genes.

- L-alanyl-L-aspartate + H2O <-> L-alanine + L-aspartate in the cytosol. Hydrolysis of L-alanyl-L-aspartate (EC 3.4.11.23), encoded by ERR1203943.contigs.RAST.CDS.206 or ERR1203943.contigs.RAST.CDS.1334 or ERR1203943.contigs.RAST.CDS.1666.
- L-alanyl-L-glutamine + H2O <-> L-alanine + L-glutamine in the cytosol. Hydrolysis of L-alanyl-L-glutamine (EC 3.4.11.23), encoded by ERR1203943.contigs.RAST.CDS.206 or ERR1203943.contigs.RAST.CDS.1334 or ERR1203943.contigs.RAST.CDS.1666.
- L-alanyl-L-glutamate + H2O <-> L-alanine + L-glutamate in the cytosol. Hydrolysis of L-alanyl-L-glutamate (EC 3.4.11.23), encoded by ERR1203943.contigs.RAST.CDS.206 or ERR1203943.contigs.RAST.CDS.1334 or ERR1203943.contigs.RAST.CDS.1666.
- L-alanylglycine + H2O <-> L-alanine + Glycine in the cytosol. Hydrolysis of L-alanylglycine (EC 3.4.11.23), encoded by ERR1203943.contigs.RAST.CDS.206 or ERR1203943.contigs.RAST.CDS.1334 or ERR1203943.contigs.RAST.CDS.1666.
- L-alanyl-L-histidine + H2O <-> L-alanine + L-histidine in the cytosol. Hydrolysis of L-alanyl-L-histidine (EC 3.4.11.23), encoded by ERR1203943.contigs.RAST.CDS.206 or ERR1203943.contigs.RAST.CDS.1334 or ERR1203943.contigs.RAST.CDS.1666.
- L-alanyl-L-leucine + H2O <-> L-alanine + L-leucine in the cytosol. Hydrolysis of L-alanyl-L-leucine (EC 3.4.11.23), encoded by ERR1203943.contigs.RAST.CDS.206 or ERR1203943.contigs.RAST.CDS.1334 or ERR1203943.contigs.RAST.CDS.1666.
- L-alanyl-L-threonine + H2O <-> L-alanine + L-threonine in the cytosol. Hydrolysis of L-alanyl-L-threonine (EC 3.4.11.23), encoded by ERR1203943.contigs.RAST.CDS.206 or ERR1203943.contigs.RAST.CDS.1334 or ERR1203943.contigs.RAST.CDS.1666.
- H2O + L-methionyl-L-alanine <-> L-alanine + L-methionine in the cytosol. Hydrolysis of L-methionyl-L-alanine (EC 3.4.11.23), encoded by ERR1203943.contigs.RAST.CDS.206 or ERR1203943.contigs.RAST.CDS.1334 or ERR1203943.contigs.RAST.CDS.1666.
- Glycyl-L-methionine + H2O <-> Glycine + L-methionine in the cytosol. Hydrolysis of Glycyl-L-methionine (EC 3.4.11.23), encoded by ERR1203943.contigs.RAST.CDS.206 or ERR1203943.contigs.RAST.CDS.1334 or ERR1203943.contigs.RAST.CDS.1666.
- Glycyl-L-asparagine + H2O <-> L-asparagine + Glycine in the cytosol. Hydrolysis of Glycyl-L-asparagine (EC 3.4.11.23), encoded by ERR1203943.contigs.RAST.CDS.206 or ERR1203943.contigs.RAST.CDS.1334 or ERR1203943.contigs.RAST.CDS.1666.
- Glycyl-L-aspartate + H2O <-> L-aspartate + Glycine in the cytosol. Hydrolysis of Glycyl-L-aspartate (EC 3.4.11.23), encoded by ERR1203943.contigs.RAST.CDS.206 or ERR1203943.contigs.RAST.CDS.1334 or ERR1203943.contigs.RAST.CDS.1666.
- Glycyl-L-glutamine + H2O <-> L-glutamine + Glycine in the cytosol. Hydrolysis of Glycyl-L-glutamine (EC 3.4.11.23), encoded by ERR1203943.contigs.RAST.CDS.206 or ERR1203943.contigs.RAST.CDS.1334 or ERR1203943.contigs.RAST.CDS.1666.
- Glycyl-L-glutamate + H2O <-> L-glutamate + Glycine in the cytosol. Hydrolysis of Glycyl-L-glutamate (EC 3.4.11.23), encoded by ERR1203943.contigs.RAST.CDS.206 or ERR1203943.contigs.RAST.CDS.1334 or ERR1203943.contigs.RAST.CDS.1666.
- Glycylleucine + H2O <-> Glycine + L-leucine in the cytosol. Hydrolysis of Glycylleucine (EC 3.4.11.2), encoded by ERR1203943.contigs.RAST.CDS.206 or ERR1203943.contigs.RAST.CDS.1334 or ERR1203943.contigs.RAST.CDS.1666.
- Glycylphenylalanine + H2O <-> Glycine + L-phenylalanine in the cytosol. Hydrolysis of Glycylphenylalanine (EC 3.4.11.2), encoded by ERR1203943.contigs.RAST.CDS.206 or ERR1203943.contigs.RAST.CDS.1334 or ERR1203943.contigs.RAST.CDS.1666.
- Glycylproline + H2O <-> Glycine + L-proline in the cytosol. Hydrolysis of Prolylglycine (EC 3.4.13.18), encoded by ERR1203943.contigs.RAST.CDS.206 or ERR1203943.contigs.RAST.CDS.1334 or ERR1203943.contigs.RAST.CDS.1666.
- Glycyl-L-tyrosine + H2O <-> Glycine + L-tyrosine in the cytosol. Hydrolysis of Glycyl-L-tyrosine (EC 3.4.11.23), encoded by ERR1203943.contigs.RAST.CDS.206 or ERR1203943.contigs.RAST.CDS.1334 or ERR1203943.contigs.RAST.CDS.1666.
- Gly-Cys + H2O -> L-cysteine + Glycine in the cytosol. Gly-Cys aminopeptidase, encoded by ERR1203943.contigs.RAST.CDS.206 or ERR1203943.contigs.RAST.CDS.1334 or ERR1203943.contigs.RAST.CDS.1666.

Subsystem: Peptide metabolism